One subsystem of unknown_taxon_SEED_model (freiburgermsu/CommScores), a genome-scale metabolic model of an organism or community that the file does not name: 11 reactions and 23 genes.
The model file names no subsystems; reactions are grouped by the subsystem or pathway that their identifiers have in BiGG, VMH, KEGG or MetaCyc, so a group may be only a fragment of its pathway.

- ATP + Glucose-1-phosphate => PPi + ADPglucose in the cytosol. ATP alpha D glucose 1 phosphate adenylyltransferase (EC 2.7.7.27), encoded by RP1_S2_assembly.RAST.CDS.1952 or RP1_S2_assembly.RAST.CDS.1952_mRNA or RP1_S2_assembly.RAST.CDS.3907 or RP1_S2_assembly.RAST.CDS.3907_mRNA.
- H2O + Trehalose 6-phosphate => Phosphate + TRHL in the cytosol. Trehalose-6-phosphate phosphohydrolase (EC 3.1.3.12), encoded by RP1_S2_assembly.RAST.CDS.1676 or RP1_S2_assembly.RAST.CDS.1676_mRNA.
- H2O + TRHL <=> 2 D-Glucose in the cytosol. alpha,alpha-Trehalose glucohydrolase (EC 3.2.1.28), encoded by (RP1_S2_assembly.RAST.CDS.1796 or RP1_S2_assembly.RAST.CDS.2057) or RP1_S2_assembly.RAST.CDS.2057 or RP1_S2_assembly.RAST.CDS.1796.
- Maltose + Maltotetraose <=> D-Glucose + Maltopentaose in the cytosol. Amylomaltase (maltotetraose) (EC 2.4.1.25, 2.4.1.8, 3.2.1.20), encoded by RP1_S2_assembly.RAST.CDS.1943 or RP1_S2_assembly.RAST.CDS.1943_mRNA.
- Maltose + Maltopentaose <=> D-Glucose + Maltohexaose in the cytosol. Amylomaltase (maltopentaose) (EC 2.4.1.25, 2.4.1.8, 3.2.1.20), encoded by RP1_S2_assembly.RAST.CDS.1943 or RP1_S2_assembly.RAST.CDS.1943_mRNA.
- H2O + Trehalose 6-phosphate <=> D-Glucose + D-glucose-6-phosphate in the cytosol. alpha,alpha-Trehalose-6-phosphate phosphoglucohydrolase (EC 3.2.1.122, 3.2.1.93), encoded by RP1_S2_assembly.RAST.CDS.4985 or RP1_S2_assembly.RAST.CDS.4985_mRNA.
- Maltose + Amylotriose <=> D-Glucose + Maltotetraose in the cytosol. Amylomaltase (maltotriose) (EC 2.4.1.25, 2.4.1.8, 3.2.1.20), encoded by RP1_S2_assembly.RAST.CDS.1943 or RP1_S2_assembly.RAST.CDS.1943_mRNA.
- H2O + Amylotriose <=> D-Glucose + Maltose in the cytosol. Maltodextrin glucosidase (maltotriose) (EC 2.4.1.8, 3.2.1.20), encoded by RP1_S2_assembly.RAST.CDS.4050 or RP1_S2_assembly.RAST.CDS.4050_mRNA.
- H2O + Maltose => 2 D-Glucose in the cytosol. maltose glucohydrolase (EC 3.2.1.20), encoded by (RP1_S2_assembly.RAST.CDS.2957 or RP1_S2_assembly.RAST.CDS.2957_mRNA) or (RP1_S2_assembly.RAST.CDS.4050 or RP1_S2_assembly.RAST.CDS.4050_mRNA).
- H2O + maltose-6-phosphate => D-Glucose + D-glucose-6-phosphate in the cytosol. Maltose-6'-phosphate 6-phosphoglucohydrolase (EC 3.2.1.122), encoded by RP1_S2_assembly.RAST.CDS.2205 or RP1_S2_assembly.RAST.CDS.2205_mRNA or RP1_S2_assembly.RAST.CDS.2282 or RP1_S2_assembly.RAST.CDS.2282_mRNA.
- H2O + CELB => 2 D-Glucose in the cytosol. cellobiose glucohydrolase (EC 3.2.1.21, 3.2.1.74), encoded by (RP1_S2_assembly.RAST.CDS.3784 or RP1_S2_assembly.RAST.CDS.3784_mRNA) or RP1_S2_assembly.RAST.CDS.1404.

Genes: RP1_S2_assembly.RAST.CDS.2957, RP1_S2_assembly.RAST.CDS.2957_mRNA, RP1_S2_assembly.RAST.CDS.4050, RP1_S2_assembly.RAST.CDS.4050_mRNA, RP1_S2_assembly.RAST.CDS.1943, RP1_S2_assembly.RAST.CDS.1943_mRNA, RP1_S2_assembly.RAST.CDS.1952, RP1_S2_assembly.RAST.CDS.1952_mRNA, RP1_S2_assembly.RAST.CDS.3907, RP1_S2_assembly.RAST.CDS.3907_mRNA, RP1_S2_assembly.RAST.CDS.1676, RP1_S2_assembly.RAST.CDS.1676_mRNA, RP1_S2_assembly.RAST.CDS.4985, RP1_S2_assembly.RAST.CDS.4985_mRNA, RP1_S2_assembly.RAST.CDS.2205, RP1_S2_assembly.RAST.CDS.2205_mRNA, RP1_S2_assembly.RAST.CDS.2282, RP1_S2_assembly.RAST.CDS.2282_mRNA, RP1_S2_assembly.RAST.CDS.3784, RP1_S2_assembly.RAST.CDS.3784_mRNA, RP1_S2_assembly.RAST.CDS.1404, RP1_S2_assembly.RAST.CDS.1796, RP1_S2_assembly.RAST.CDS.2057

Subsystem: Starch and sucrose metabolism